Glycine and Serine Metabolism in Corynebacterium falsenii 355 CFAL
Subsystem of EMBL GEMs Corynebacterium falsenii 355 CFAL, a genome-scale metabolic model of Corynebacterium falsenii 355 CFAL. It holds 9 reactions and 9 genes.
The model file names no subsystems; reactions are grouped by the subsystem or pathway that their identifiers have in BiGG, VMH, KEGG or MetaCyc, so a group may be only a fragment of its pathway.

1. Alanine glyoxylate aminotransferase  irreversible (AGTi), EC 2.6.1.44
   L-Alanine + Glyoxylate ⇌ Glycine + Pyruvate  (cytosol)
   Genes: WP_048738801.1

2. Glycine hydroxymethyltransferase, reversible (GHMT2r), EC 2.1.2.1
   L-Serine + 5,6,7,8-Tetrahydrofolate ⇌ Glycine + H2O + 5,10-Methylenetetrahydrofolate  (cytosol)
   Genes: WP_048738960.1

3. D-serine dehydrogenase (DSERDHr)
   NADP+ + D-Serine ⇌ 2-Aminomalonate semialdehyde + H+ + NADPH  (cytosol)
   Genes: WP_048736525.1

4. L-serine dehydrogenase (LSERDHr), EC 1.1.1.276
   NADP+ + L-Serine ⇌ 2-Aminomalonate semialdehyde + H+ + NADPH  (cytosol)
   Genes: WP_048736525.1

5. Phosphoglycerate dehydrogenase (PGCD), EC 1.1.1.95
   3-Phospho-D-glycerate + NAD+ → 3-Phosphohydroxypyruvate + H+ + NADH  (cytosol)
   Genes: WP_048738277.1

6. Phosphoserine transaminase (PSERT), EC 2.6.1.52
   3-Phosphohydroxypyruvate + L-Glutamate → 2-Oxoglutarate + O-Phospho-L-serine  (cytosol)
   Genes: WP_048736452.1

7. Phosphoserine phosphatase (L-serine) (PSP_L), EC 3.1.3.3
   H2O + O-Phospho-L-serine → Phosphate + L-Serine  (cytosol)
   Genes: WP_082149993.1 or WP_082150186.1

8. L-serine deaminase (SERD_L), EC 4.3.1.19
   L-Serine → Ammonium + Pyruvate  (cytosol)
   Genes: WP_048738299.1 or WP_048738442.1

9. D-serine deaminase (SERD_D), EC 4.3.1.18
   D-Serine → Ammonium + Pyruvate  (cytosol)
   Genes: WP_048738442.1